model_modified (SysBioChalmers/EnzymeConstrained_humanModels): Beta oxidation of even-chain fatty acids (peroxisomal)
Organism: Homo sapiens
37 reactions and 8 genes.

1. HMR 3053 (HMR_3053)
   12,15,18,21-tetracosatetraenoyl-CoA + 11 CoA + 11 H2O + 11 NAD+ + 7 O2 → 12 acetyl-CoA + 11 H+ + 7 H2O2 + 11 NADH  (peroxisome)

2. Acyl Coenzyme A Oxidase (HMR_3057), EC 1.3.3.6
   hexacosanoyl-CoA + O2 → (2E)-hexacosenoyl-CoA + H2O2  (peroxisome)
   Genes: ACOX3 or ACOX1
   Evidence: PMID 7876265, 17458872

3. Enoyl Coenzyme A Hydratase (HMR_3058), EC 4.2.1.17
   (2E)-hexacosenoyl-CoA + H2O → 3-hydroxyhexacosanoyl-CoA  (peroxisome)
   Genes: HADHA and EHHADH and ECI1 and ECI2
   Evidence: PMID 16385454, 8902629, 9089413

4. 3-Hydroxyacyl Coenzyme A Dehydrogenase (HMR_3059), EC 1.1.1.35, 1.1.1.211
   3-hydroxyhexacosanoyl-CoA + NAD+ → 3-oxohexacosanoyl-CoA + H+ + NADH  (peroxisome)
   Genes: ACAA1 and EHHADH and HSD17B4
   Evidence: PMID 16385454, 8902629, 9089413

5. Acyl Coenzyme A Oxidase (HMR_3062), EC 1.3.3.6
   O2 + tetracosanoyl-CoA → (2E)-tetracosenoyl-CoA + H2O2  (peroxisome)
   Genes: ACOX3 or ACOX1

6. Enoyl Coenzyme A Hydratase (HMR_3063), EC 4.2.1.17
   (2E)-tetracosenoyl-CoA + H2O → 3-hydroxytetracosanoyl-CoA  (peroxisome)
   Genes: HADHA and EHHADH and ECI1 and ECI2

7. 3-Hydroxyacyl Coenzyme A Dehydrogenase (HMR_3064), EC 1.1.1.35, 1.1.1.211
   3-hydroxytetracosanoyl-CoA + NAD+ → 3-oxotetracosanoyl-CoA + H+ + NADH  (peroxisome)
   Genes: ACAA1 and EHHADH and HSD17B4

8. Acyl Coenzyme A Oxidase (HMR_3066), EC 1.3.3.6
   docosanoyl-CoA + O2 → (2E)-docosenoyl-CoA + H2O2  (peroxisome)
   Genes: ACOX3 or ACOX1

9. Enoyl Coenzyme A Hydratase (HMR_3067), EC 4.2.1.17
   (2E)-docosenoyl-CoA + H2O → 3-hydroxydocosanoyl-CoA  (peroxisome)
   Genes: HADHA and EHHADH and ECI1 and ECI2

10. 3-Hydroxyacyl Coenzyme A Dehydrogenase (HMR_3068), EC 1.1.1.35, 1.1.1.211
   3-hydroxydocosanoyl-CoA + NAD+ → 3-oxodocosanoyl-CoA + H+ + NADH  (peroxisome)
   Genes: ACAA1 and EHHADH and HSD17B4

11. Acyl Coenzyme A Oxidase (HMR_3070), EC 1.3.3.6
   eicosanoyl-CoA + O2 → (2E)-eicosenoyl-CoA + H2O2  (peroxisome)
   Genes: ACOX3 or ACOX1

12. Enoyl Coenzyme A Hydratase (HMR_3071), EC 4.2.1.17
   (2E)-eicosenoyl-CoA + H2O → 3-hydroxyeicosanoyl-CoA  (peroxisome)
   Genes: HADHA and EHHADH and ECI1 and ECI2

13. 3-Hydroxyacyl Coenzyme A Dehydrogenase (HMR_3072), EC 1.1.1.35, 1.1.1.211
   3-hydroxyeicosanoyl-CoA + NAD+ → 3-oxoeicosanoyl-CoA + H+ + NADH  (peroxisome)
   Genes: ACAA1 and EHHADH and HSD17B4

14. HMR_3074, EC 1.3.3.6
   O2 + stearoyl-CoA → (2E)-octadecenoyl-CoA + H2O2  (peroxisome)
   Genes: ACOX3 or ACOX1

15. Enoyl Coenzyme A Hydratase (HMR_3075), EC 4.2.1.17
   (2E)-octadecenoyl-CoA + H2O → 3-hydroxyoctadecanoyl-CoA  (peroxisome)
   Genes: HADHA and EHHADH and ECI1 and ECI2

16. 3-Hydroxyacyl Coenzyme A Dehydrogenase (HMR_3076), EC 1.1.1.35, 1.1.1.211
   3-hydroxyoctadecanoyl-CoA + NAD+ → 3-oxooctadecanoyl-CoA + H+ + NADH  (peroxisome)
   Genes: ACAA1 and EHHADH and HSD17B4

17. HMR_3078, EC 1.3.3.6
   O2 + palmitoyl-CoA → (2E)-hexadecenoyl-CoA + H2O2  (peroxisome)
   Genes: ACOX3 or ACOX1
   Evidence: PMID 17603022, 6240978, 7876265

18. HMR_3079, EC 4.2.1.17
   (2E)-hexadecenoyl-CoA + H2O → (S)-3-hydroxyhexadecanoyl-CoA  (peroxisome)
   Genes: HADHA and EHHADH and ECI1 and ECI2
   Evidence: PMID 8012501, 8188243

19. HMR_3080, EC 1.1.1.35, 1.1.1.211
   (S)-3-hydroxyhexadecanoyl-CoA + NAD+ → 3-oxopalmitoyl-CoA + H+ + NADH  (peroxisome)
   Genes: ACAA1 and EHHADH and HSD17B4
   Evidence: PMID 10231530, 10329704, 1550553, 1651711, 7150615, 8188243, 8687463, 9553139

20. HMR_3082, EC 1.3.3.6
   myristoyl-CoA + O2 → (2E)-tetradecenoyl-CoA + H2O2  (peroxisome)
   Genes: ACOX3 or ACOX1
   Evidence: PMID 17603022, 6240978, 7876265

21. HMR_3083, EC 4.2.1.17
   (2E)-tetradecenoyl-CoA + H2O → (S)-3-hydroxytetradecanoyl-CoA  (peroxisome)
   Genes: HADHA and EHHADH and ECI1 and ECI2
   Evidence: PMID 8012501, 8188243

22. HMR_3084, EC 1.1.1.35, 1.1.1.211
   (S)-3-hydroxytetradecanoyl-CoA + NAD+ → 3-oxotetradecanoyl-CoA + H+ + NADH  (peroxisome)
   Genes: ACAA1 and EHHADH and HSD17B4
   Evidence: PMID 10231530, 10329704, 1550553, 1651711, 7150615, 8188243, 8687463, 9553139

23. HMR_3086, EC 1.3.3.6
   lauroyl-CoA + O2 → (2E)-dodecenoyl-CoA + H2O2  (peroxisome)
   Genes: ACOX3 or ACOX1
   Evidence: PMID 17603022, 6240978, 7876265

24. HMR_3087, EC 4.2.1.17
   (2E)-dodecenoyl-CoA + H2O → (S)-3-hydroxydodecanoyl-CoA  (peroxisome)
   Genes: HADHA and EHHADH and ECI1 and ECI2
   Evidence: PMID 8012501, 8188243

25. HMR_3088, EC 1.1.1.35, 1.1.1.211
   (S)-3-hydroxydodecanoyl-CoA + NAD+ → 3-oxododecanoyl-CoA + H+ + NADH  (peroxisome)
   Genes: ACAA1 and EHHADH and HSD17B4
   Evidence: PMID 10231530, 10329704, 1550553, 1651711, 7150615, 8188243, 8687463, 9553139

26. HMR_3090, EC 1.3.3.6
   decanoyl-CoA + O2 → (2E)-decenoyl-CoA + H2O2  (peroxisome)
   Genes: ACOX3 or ACOX1
   Evidence: PMID 17603022, 6240978, 7876265

27. HMR_3091, EC 4.2.1.17
   (2E)-decenoyl-CoA + H2O → (S)-hydroxydecanoyl-CoA  (peroxisome)
   Genes: HADHA and EHHADH and ECI1 and ECI2
   Evidence: PMID 8012501, 8188243

28. HMR_3092, EC 1.1.1.35, 1.1.1.211
   (S)-hydroxydecanoyl-CoA + NAD+ → 3-oxodecanoyl-CoA + H+ + NADH  (peroxisome)
   Genes: ACAA1 and EHHADH and HSD17B4
   Evidence: PMID 10231530, 10329704, 1550553, 1651711, 7150615, 8188243, 8687463, 9553139

29. Acyl Coenzyme A Oxidase (HMR_3094), EC 1.3.3.6
   O2 + octanoyl-CoA → (2E)-octenoyl-CoA + H2O2  (peroxisome)
   Genes: ACOX3 or ACOX1
   Evidence: PMID 13295225, 3597357

30. Enoyl Coenzyme A Hydratase (HMR_3095), EC 4.2.1.17
   (2E)-octenoyl-CoA + H2O → (S)-hydroxyoctanoyl-CoA  (peroxisome)
   Genes: HADHA and EHHADH and ECI1 and ECI2
   Evidence: PMID 8012501, 8188243, 13295248

31. 3-Hydroxyacyl Coenzyme A Dehydrogenase (HMR_3096), EC 1.1.1.35, 1.1.1.211
   (S)-hydroxyoctanoyl-CoA + NAD+ → 3-oxooctanoyl-CoA + H+ + NADH  (peroxisome)
   Genes: ACAA1 and EHHADH and HSD17B4
   Evidence: PMID 10231530, 10329704, 1550553, 1651711, 7150615, 8188243, 8687463, 9553139

32. Acyl Coenzyme A Oxidase (HMR_3098), EC 1.3.3.6
   hexanoyl-CoA + O2 → (2E)-hexenoyl-CoA + H2O2  (peroxisome)
   Genes: ACOX3 or ACOX1
   Evidence: PMID 13295225, 3597357

33. Enoyl Coenzyme A Hydratase (HMR_3099), EC 4.2.1.17
   (2E)-hexenoyl-CoA + H2O → (S)-hydroxyhexanoyl-CoA  (peroxisome)
   Genes: HADHA and EHHADH and ECI1 and ECI2
   Evidence: PMID 8012501, 8188243

34. 3-Hydroxyacyl Coenzyme A Dehydrogenase (HMR_3100), EC 1.1.1.35, 1.1.1.211
   (S)-hydroxyhexanoyl-CoA + NAD+ → 3-oxohexanoyl-CoA + H+ + NADH  (peroxisome)
   Genes: ACAA1 and EHHADH and HSD17B4
   Evidence: PMID 10231530, 10329704, 1550553, 1651711, 7150615, 8188243, 8687463, 9553139

35. Acyl Coenzyme A Oxidase (HMR_3102), EC 1.3.3.6
   butyryl-CoA + O2 → crotonyl-CoA + H2O2  (peroxisome)
   Genes: ACOX3 or ACOX1
   Evidence: PMID 13295225, 3597357

36. HMR_3103, EC 4.2.1.17
   crotonyl-CoA + H2O → (S)-3-hydroxybutyryl-CoA  (peroxisome)
   Genes: HADHA and EHHADH and ECI1 and ECI2
   Evidence: PMID 1735445, 8012501, 8188243, 13295248

37. HMR_3104, EC 1.1.1.35, 1.1.1.211
   (S)-3-hydroxybutyryl-CoA + NAD+ → acetoacetyl-CoA + H+ + NADH  (peroxisome)
   Genes: ACAA1 and EHHADH and HSD17B4
   Evidence: PMID 10231530, 10329704, 1651711, 1735445, 6773478, 7150615, 8188243, 8687463, 9553139